# Cardiolipin Biosynthesis CL(10:0/a-17:0/20:0/25:0) (SMP0179945, PW181637)

Organism: Homo sapiens
Category: Metabolic

## Summary
Cardiolipin (CL) is an important component of the inner mitochondrial membrane where it constitutes about 20% of the total lipid composition. It is essential for the optimal function of numerous enzymes that are involved in mitochondrial energy metabolism (Wikipedia). Cardiolipin biosynthesis occurs mainly in the mitochondria, but there also exists an alternative synthesis route for CDP-diacylglycerol that takes place in the endoplasmic reticulum. This second route may supplement this pathway. All membrane-localized enzymes are coloured dark green in the image. First, dihydroxyacetone phosphate (or glycerone phosphate) from glycolysis is used by the cytosolic enzyme glycerol-3-phosphate dehydrogenase [NAD(+)] to synthesize sn-glycerol 3-phosphate. Second, the mitochondrial outer membrane enzyme glycerol-3-phosphate acyltransferase esterifies an acyl-group to the sn-1 position of sn-glycerol 3-phosphate to form 1-acyl-sn-glycerol 3-phosphate (lysophosphatidic acid or LPA). Third, the enzyme 1-acyl-sn-glycerol-3-phosphate acyltransferase converts LPA into phosphatidic acid (PA or 1,2-diacyl-sn-glycerol 3-phosphate) by esterifying an acyl-group to the sn-2 position of the glycerol backbone. PA is then transferred to the inner mitochondrial membrane to continue cardiolipin synthesis. Fourth, magnesium-dependent phosphatidate cytidylyltransferase catalyzes the conversion of PA into CDP-diacylglycerol. Fifth, CDP-diacylglycerol--glycerol-3-phosphate 3-phosphatidyltransferase synthesizes phosphatidylglycerophosphate (PGP). Sixth, phosphatidylglycerophosphatase and protein-tyrosine phosphatase dephosphorylates PGP to form phosphatidylglycerol (PG). Last, cardiolipin synthase catalyzes the synthesis of cardiolipin by transferring a phosphatidyl group from a second CDP-diacylglycerol to PG. It requires a divalent metal cation cofactor.

## Reactions among these elements
1. Dihydroxyacetone phosphate + NADH => Glycerol 3-phosphate + NAD; catalyst: Glycerol-3-phosphate dehydrogenase [NAD(+)], cytoplasmic (GPD1)
2. Decanoyl-CoA + Glycerol 3-phosphate => Coenzyme A + LysoPA(10:0/0:0); catalyst: Glycerol-3-phosphate acyltransferase (GPAM), glycerol-3-phosphate acyltransferase
3. LysoPA(10:0/0:0) + Anteisoheptadecanoyl-CoA => Coenzyme A + PA(10:0/a-17:0); catalyst: 1-Acyl-sn-glycerol-3-phosphate acyltransferase epsilon

## Proteins
Glycerol-3-phosphate dehydrogenase [NAD(+)], cytoplasmic (GPD1, P21695); 1-Acyl-sn-glycerol-3-phosphate acyltransferase epsilon (AGPAT5, Q9NUQ2); Phosphatidate cytidylyltransferase 2 (CDS2, O95674); CDP-diacylglycerol--glycerol-3-phosphate 3-phosphatidyltransferase, mitochondrial (PGS1, Q32NB8); Phosphatidylglycerophosphatase and protein-tyrosine phosphatase 1 (PTPMT1, Q8WUK0); Cardiolipin synthase (CRLS1, Q9UJA2); Glycerol-3-phosphate acyltransferase

## Genes in the diagram
GPAM

## Metabolites
Anteisoheptadecanoyl-CoA; CDP-DG(20:0/25:0); Coenzyme A; Cytidine monophosphate; Cytidine triphosphate; Decanoyl-CoA; Dihydroxyacetone phosphate; Glycerol 3-phosphate; Hydrogen Ion; LysoPA(10:0/0:0); NAD; NADH; PA(10:0/a-17:0); PG(16:0/16:0); Phosphate; Pyrophosphate; Water

## References
PMID 16678169, PMID 21173190, PMID 22409430, PMID 16460752, PMID 24549054, PMID 7772607, PMID 14702039, PMID 17974005